Nucleotide metabolism - Marinitoga sp. 1137
KEGG pathway marn01232
Organism: Marinitoga sp. 1137 (Prokaryotes > Bacteria > Thermotogota > Marinitoga)
Projected from a reference pathway through KEGG orthologs, so not all of it need apply to this organism.
Only part of this genome's gene assignments is listed here.
Class: Pathway map

Guanine ribonucleotide biosynthesis, IMP => GDP,GTP (module M00050, complete in this genome):
1) IMP => Xanthosine 5'-phosphate. IMP + NAD+ + H2O <=> Xanthosine 5'-phosphate + NADH + H+ (R01130, EC 1.1.1.205). Catalysed by IMP dehydrogenase: LN42_03050.
2) Xanthosine 5'-phosphate => GMP. ATP + Xanthosine 5'-phosphate + Ammonia <=> AMP + Diphosphate + GMP (R01230, EC 6.3.5.2). Catalysed by GMP synthase (glutamine-hydrolysing): guaA (LN42_03045). Alternatively: ATP + Xanthosine 5'-phosphate + L-Glutamine + H2O <=> AMP + Diphosphate + GMP + L-Glutamate (R01231, EC 6.3.5.2). Catalysed by GMP synthase (glutamine-hydrolysing): guaA.
3) GMP <=> GDP. ATP + GMP <=> ADP + GDP (R00332, EC 2.7.4.8). Catalysed by guanylate kinase: LN42_08290.
4) GDP <=> GTP. ATP + GDP <=> ADP + GTP (R00330, EC 2.7.4.6). Catalysed by nucleoside-diphosphate kinase: LN42_02895.

Pyrimidine ribonucleotide biosynthesis, UMP => UDP/UTP,CDP/CTP (module M00052, complete in this genome):
1) UMP <=> UDP. ATP + UMP <=> ADP + UDP (R00158, EC 2.7.4.22). Catalysed by uridylate kinase: pyrH (LN42_09815).
2) UDP <=> UTP. ATP + UDP <=> ADP + UTP (R00156, EC 2.7.4.6). Catalysed by nucleoside-diphosphate kinase: LN42_02895.
3) UTP => CTP. ATP + UTP + Ammonia <=> ADP + Orthophosphate + CTP (R00571, EC 6.3.4.2). Catalysed by CTP synthase: pyrG (LN42_03705). Alternatively: ATP + UTP + L-Glutamine + H2O <=> ADP + Orthophosphate + CTP + L-Glutamate (R00573, EC 6.3.4.2). Catalysed by CTP synthase: pyrG.
4) CTP <=> CDP. ATP + CDP <=> ADP + CTP (R00570, EC 2.7.4.6). Catalysed by nucleoside-diphosphate kinase: LN42_02895.

Adenine ribonucleotide biosynthesis, IMP => ADP,ATP (module M00049, complete in this genome):
1) IMP => N6-(1,2-Dicarboxyethyl)-AMP. GTP + IMP + L-Aspartate <=> GDP + Orthophosphate + N6-(1,2-Dicarboxyethyl)-AMP (R01135, EC 6.3.4.4). Catalysed by adenylosuccinate synthase: LN42_05380.
2) N6-(1,2-Dicarboxyethyl)-AMP => AMP. N6-(1,2-Dicarboxyethyl)-AMP <=> Fumarate + AMP (R01083, EC 4.3.2.2). Catalysed by adenylosuccinate lyase: LN42_08495.
3) AMP <=> ADP. ATP + AMP <=> 2 ADP (R00127, EC 2.7.4.3). Catalysed by adenylate kinase: LN42_04740.
4) ADP <=> ATP. ATP + NDP <=> ADP + Nucleoside triphosphate (R00331, EC 2.7.4.6). Catalysed by nucleoside-diphosphate kinase: LN42_02895.

Deoxyribonucleotide biosynthesis, ADP/GDP/CDP/UDP => dATP/dGTP/dCTP/dUTP (module M00053, partly present):
1) ADP => dADP. dADP + Thioredoxin disulfide + H2O <=> Thioredoxin + ADP (R02017, EC 1.17.4.1). Catalysed by ribonucleoside-diphosphate reductase alpha chain: LN42_08125.
2) dADP <=> dATP. ATP + dADP <=> ADP + dATP (R01137, EC 2.7.4.6). Catalysed by nucleoside-diphosphate kinase: LN42_02895.
3) New starting compound: GDP => dGDP. dGDP + Thioredoxin disulfide + H2O <=> GDP + Thioredoxin (R02019, EC 1.17.4.1). Catalysed by ribonucleoside-diphosphate reductase alpha chain: LN42_08125.
4) dGDP <=> dGTP. ATP + dGDP <=> ADP + dGTP (R01857, EC 2.7.4.6). Catalysed by nucleoside-diphosphate kinase: LN42_02895.
5) New starting compound: CDP => dCDP. dCDP + Thioredoxin disulfide + H2O <=> Thioredoxin + CDP (R02024, EC 1.17.4.1). Catalysed by ribonucleoside-diphosphate reductase alpha chain: LN42_08125.
6) dCDP <=> dCTP. ATP + dCDP <=> ADP + dCTP (R02326, EC 2.7.4.6). Catalysed by nucleoside-diphosphate kinase: LN42_02895.
7) New starting compound: UDP <=> dUDP. dUDP + Thioredoxin disulfide + H2O <=> Thioredoxin + UDP (R02018, EC 1.17.4.1). Catalysed by ribonucleoside-diphosphate reductase alpha chain: LN42_08125.
8) dUDP <=> dUTP. ATP + dUDP <=> ADP + dUTP (R02331, EC 2.7.4.6). Catalysed by nucleoside-diphosphate kinase: LN42_02895.

Pyrimidine deoxyribonucleotide biosynthesis, UDP => dTTP (module M00938, partly present):
1) UDP <=> dUDP. Reaction R02018 (LN42_08125), as in step 7 of module M00053.
2) dUDP <=> dUTP. Reaction R02331 (LN42_02895), as in step 8 of module M00053.
3) dUTP => dUMP. Reaction R02100.
4) dUMP => dTMP. 5,10-Methylenetetrahydrofolate + dUMP + NADPH + H+ <=> Tetrahydrofolate + dTMP + NADP+ (R06613, EC 2.1.1.148). Catalysed by thymidylate synthase (FAD): LN42_10355.
5) dTMP => dTDP. ATP + dTMP <=> ADP + dTDP (R02094, EC 2.7.4.9). Catalysed by dTMP kinase: LN42_06875.
6) dTDP <=> dTTP. ATP + dTDP <=> ADP + dTTP (R02093, EC 2.7.4.6). Catalysed by nucleoside-diphosphate kinase: LN42_02895.

Adenine ribonucleotide degradation, AMP => Urate (module M00958, partly present):
1) AMP => IMP. Reaction R00181.
2) IMP => Inosine. IMP + H2O <=> Inosine + Orthophosphate (R01126, EC 3.1.3.5). Catalysed by 5'/3'-nucleotidase: LN42_03950; 5'-nucleotidase / UDP-sugar diphosphatase: LN42_07015.
3) From the substrate of step 1: AMP => Adenosine. AMP + H2O <=> Adenosine + Orthophosphate (R00183, EC 3.1.3.5). Catalysed by 5'/3'-nucleotidase: LN42_03950; 5'-nucleotidase / UDP-sugar diphosphatase: LN42_07015.
4) Adenosine => Inosine. Adenosine + H2O <=> Inosine + Ammonia (R01560, EC 3.5.4.4). Catalysed by purine-nucleoside/S-methyl-5'-thioadenosine phosphorylase / adenosine deaminase: LN42_07545.
5) Inosine <=> Hypoxanthine. Inosine + Orthophosphate <=> Hypoxanthine + alpha-D-Ribose 1-phosphate (R01863, EC 2.4.2.1). Catalysed by purine-nucleoside phosphorylase: LN42_01095, LN42_05905; purine-nucleoside/S-methyl-5'-thioadenosine phosphorylase / adenosine deaminase: LN42_07545.
6) Hypoxanthine => Xanthine. Hypoxanthine + NAD+ + H2O <=> Xanthine + NADH + H+ (R01768, EC 1.17.1.4). Catalysed by xanthine dehydrogenase FAD-binding subunit: LN42_06270.
7) Xanthine => Urate. Xanthine + NAD+ + H2O <=> Urate + NADH + H+ (R02103, EC 1.17.1.4). Catalysed by xanthine dehydrogenase FAD-binding subunit: LN42_06270.

Guanine ribonucleotide degradation, GMP => Urate (module M00959, partly present):
1) GMP => Guanosine. GMP + H2O <=> Guanosine + Orthophosphate (R01227, EC 3.1.3.5). Catalysed by 5'/3'-nucleotidase: LN42_03950; 5'-nucleotidase / UDP-sugar diphosphatase: LN42_07015.
2) Guanosine <=> Guanine. Guanosine + Orthophosphate <=> Guanine + alpha-D-Ribose 1-phosphate (R02147, EC 2.4.2.1). Catalysed by purine-nucleoside phosphorylase: LN42_01095, LN42_05905; purine-nucleoside/S-methyl-5'-thioadenosine phosphorylase / adenosine deaminase: LN42_07545.
3) Guanine => Xanthine. Reaction R01676.
4) Xanthine => Urate. Reaction R02103 (LN42_06270), as in step 7 of module M00958.

Further reactions:
* Adenine <=> AMP. AMP + Diphosphate <=> Adenine + 5-Phospho-alpha-D-ribose 1-diphosphate (R00190, EC 2.4.2.7). Catalysed by adenine phosphoribosyltransferase: LN42_00290.
* Adenine => Hypoxanthine. Adenine + H2O <=> Hypoxanthine + Ammonia (R01244, EC 3.5.4.2). Catalysed by adenine deaminase: LN42_07830.
* Hypoxanthine => IMP. IMP + Diphosphate <=> Hypoxanthine + 5-Phospho-alpha-D-ribose 1-diphosphate (R01132, EC 2.4.2.8). Catalysed by hypoxanthine phosphoribosyltransferase: LN42_05900.
* Deoxyguanosine => dGMP. ATP + Deoxyguanosine <=> ADP + dGMP (R01967, EC 2.7.1.113). Catalysed by deoxyguanosine kinase: LN42_01035.
* dGMP => Deoxyguanosine. dGMP + H2O <=> Deoxyguanosine + Orthophosphate (R01968, EC 3.1.3.5). Catalysed by 5'/3'-nucleotidase: LN42_03950; 5'-nucleotidase / UDP-sugar diphosphatase: LN42_07015.
* Deoxyguanosine <=> Guanine. Deoxyguanosine + Orthophosphate <=> Guanine + 2-Deoxy-D-ribose 1-phosphate (R01969, EC 2.4.2.1). Catalysed by purine-nucleoside phosphorylase: LN42_01095, LN42_05905.
* Guanine => GMP. GMP + Diphosphate <=> Guanine + 5-Phospho-alpha-D-ribose 1-diphosphate (R01229, EC 2.4.2.8). Catalysed by hypoxanthine phosphoribosyltransferase: LN42_05900.
* dGMP <=> dGDP. ATP + dGMP <=> ADP + dGDP (R02090, EC 2.7.4.8). Catalysed by guanylate kinase: LN42_08290.
* Uracil => UMP. UMP + Diphosphate <=> Uracil + 5-Phospho-alpha-D-ribose 1-diphosphate (R00966, EC 2.4.2.9). Catalysed by uracil phosphoribosyltransferase: LN42_08660.
* UMP => Uridine. UMP + H2O <=> Uridine + Orthophosphate (R00963, EC 3.1.3.5). Catalysed by 5'/3'-nucleotidase: LN42_03950; 5'-nucleotidase / UDP-sugar diphosphatase: LN42_07015.
* Uridine => UMP. ATP + Uridine <=> ADP + UMP (R00964, EC 2.7.1.48). Catalysed by uridine kinase: LN42_02990, LN42_07730, LN42_09495.
* Uridine => UMP. GTP + Uridine <=> GDP + UMP (R00968, EC 2.7.1.48). Catalysed by uridine kinase: LN42_02990, LN42_07730, LN42_09495.
* Uridine <=> Uracil. Uridine + Orthophosphate <=> Uracil + alpha-D-Ribose 1-phosphate (R01876, EC 2.4.2.2, 2.4.2.3). Catalysed by pyrimidine-nucleoside phosphorylase: deoA (LN42_03490); uridine phosphorylase: LN42_07150.
* CMP => Cytidine. CMP + H2O <=> Cytidine + Orthophosphate (R00511, EC 3.1.3.5). Catalysed by 5'/3'-nucleotidase: LN42_03950; 5'-nucleotidase / UDP-sugar diphosphatase: LN42_07015.
* Cytidine => CMP. ATP + Cytidine <=> ADP + CMP (R00513, EC 2.7.1.48). Catalysed by uridine kinase: LN42_02990, LN42_07730, LN42_09495.
* CMP <=> CDP. ATP + CMP <=> ADP + CDP (R00512, EC 2.7.4.25). Catalysed by CMP/dCMP kinase: LN42_03785.
* Cytidine => CMP. GTP + Cytidine <=> GDP + CMP (R00517, EC 2.7.1.48). Catalysed by uridine kinase: LN42_02990, LN42_07730, LN42_09495.
* Cytidine => Uridine. Cytidine + H2O <=> Uridine + Ammonia (R01878, EC 3.5.4.5). Catalysed by cytidine deaminase: LN42_06560.
* Cytidine <=> Cytosine. Cytidine + Orthophosphate <=> Cytosine + alpha-D-Ribose 1-phosphate (R02296, EC 2.4.2.2). Catalysed by pyrimidine-nucleoside phosphorylase: deoA.
* dCMP => dUMP. dCMP + H2O <=> dUMP + Ammonia (R01663, EC 3.5.4.12). Catalysed by dCMP deaminase: LN42_08400.
* dUMP => dUDP. ATP + dUMP <=> ADP + dUDP (R02098, EC 2.7.4.9). Catalysed by dTMP kinase: LN42_06875.
* dUMP => Deoxyuridine. dUMP + H2O <=> Deoxyuridine + Orthophosphate (R02102, EC 3.1.3.5). Catalysed by 5'/3'-nucleotidase: LN42_03950; 5'-nucleotidase / UDP-sugar diphosphatase: LN42_07015.
* Deoxyuridine => dUMP. ATP + Deoxyuridine <=> ADP + dUMP (R02099, EC 2.7.1.21). Catalysed by thymidine kinase: LN42_11150.
* dCMP => Deoxycytidine. dCMP + H2O <=> Deoxycytidine + Orthophosphate (R01664, EC 3.1.3.5). Catalysed by 5'/3'-nucleotidase: LN42_03950; 5'-nucleotidase / UDP-sugar diphosphatase: LN42_07015.
* Deoxycytidine => dCMP. ATP + Deoxycytidine <=> ADP + dCMP (R01666, EC 2.7.1.74). Catalysed by deoxyadenosine/deoxycytidine kinase: LN42_01030.
* dCMP <=> dCDP. ATP + dCMP <=> ADP + dCDP (R01665, EC 2.7.4.25). Catalysed by CMP/dCMP kinase: LN42_03785.
* Deoxycytidine => Deoxyuridine. Deoxycytidine + H2O <=> Deoxyuridine + Ammonia (R02485, EC 3.5.4.5). Catalysed by cytidine deaminase: LN42_06560.
* dTMP => Thymidine. dTMP + H2O <=> Thymidine + Orthophosphate (R01569, EC 3.1.3.5). Catalysed by 5'/3'-nucleotidase: LN42_03950; 5'-nucleotidase / UDP-sugar diphosphatase: LN42_07015.
* Thymidine => dTMP. ATP + Thymidine <=> ADP + dTMP (R01567, EC 2.7.1.21). Catalysed by thymidine kinase: LN42_11150.
* Thymidine <=> Thymine. Thymidine + Orthophosphate <=> Thymine + 2-Deoxy-D-ribose 1-phosphate (R01570, EC 2.4.2.2). Catalysed by pyrimidine-nucleoside phosphorylase: deoA.
* dTTP => dTMP. dTTP + H2O <=> dTMP + Diphosphate (R11323, EC 3.6.1.-). Catalysed by nucleoside triphosphate pyrophosphatase: LN42_07060.
* Adenosine <=> Adenine. Adenosine + Orthophosphate <=> Adenine + alpha-D-Ribose 1-phosphate (R01561, EC 2.4.2.1). Catalysed by purine-nucleoside phosphorylase: LN42_01095, LN42_05905; purine-nucleoside/S-methyl-5'-thioadenosine phosphorylase / adenosine deaminase: LN42_07545.
* Xanthine => Xanthosine 5'-phosphate. Xanthosine 5'-phosphate + Diphosphate <=> Xanthine + 5-Phospho-alpha-D-ribose 1-diphosphate (R02142, EC 2.4.2.8). Catalysed by hypoxanthine phosphoribosyltransferase: LN42_05900.
* Xanthosine 5'-phosphate => Xanthosine. Xanthosine 5'-phosphate + H2O <=> Xanthosine + Orthophosphate (R02719, EC 3.1.3.5). Catalysed by 5'/3'-nucleotidase: LN42_03950; 5'-nucleotidase / UDP-sugar diphosphatase: LN42_07015.
* Xanthosine <=> Xanthine. Xanthosine + Orthophosphate <=> Xanthine + alpha-D-Ribose 1-phosphate (R02297, EC 2.4.2.1). Catalysed by purine-nucleoside phosphorylase: LN42_01095, LN42_05905.
* ATP => ADP. ATP + H2O <=> ADP + Orthophosphate (R00086, EC 3.6.1.15). Catalysed by nucleoside-triphosphatase: LN42_09715.
* ATP => dATP. ATP + Formate <=> dATP + CO2 + H2O (R11634, EC 1.1.98.6). Catalysed by ribonucleoside-triphosphate reductase (formate): LN42_03915.
* GTP => dGTP. GTP + Formate <=> dGTP + CO2 + H2O (R11633, EC 1.1.98.6). Catalysed by ribonucleoside-triphosphate reductase (formate): LN42_03915.
* UTP => UMP. UTP + H2O <=> UMP + Diphosphate (R00662, EC 3.6.1.-). Catalysed by nucleoside triphosphate pyrophosphatase: LN42_07060.
* UTP => dUTP. UTP + Formate <=> dUTP + CO2 + H2O (R11635, EC 1.1.98.6). Catalysed by ribonucleoside-triphosphate reductase (formate): LN42_03915.
* CTP => CMP. CTP + H2O <=> CMP + Diphosphate (R00515, EC 3.6.1.-). Catalysed by nucleoside triphosphate pyrophosphatase: LN42_07060.
* CTP => dCTP. CTP + Formate <=> dCTP + CO2 + H2O (R11636, EC 1.1.98.6). Catalysed by ribonucleoside-triphosphate reductase (formate): LN42_03915.
* XTP => Xanthosine 5'-phosphate. XTP + H2O <=> Xanthosine 5'-phosphate + Diphosphate (R02720, EC 3.6.1.66). Catalysed by XTP/dITP diphosphohydrolase: LN42_04425.
* dIDP <=> dITP. ATP + dIDP <=> ADP + dITP (R03530, EC 2.7.4.6). Catalysed by nucleoside-diphosphate kinase: LN42_02895.
* dITP => 2'-Deoxyinosine 5'-phosphate. dITP + H2O <=> 2'-Deoxyinosine 5'-phosphate + Diphosphate (R03531, EC 3.6.1.66). Catalysed by XTP/dITP diphosphohydrolase: LN42_04425.
* 2'-Deoxyinosine 5'-phosphate => Deoxyinosine. 2'-Deoxyinosine 5'-phosphate + H2O <=> Deoxyinosine + Orthophosphate (R12958, EC 3.1.3.5). Catalysed by 5'/3'-nucleotidase: LN42_03950; 5'-nucleotidase / UDP-sugar diphosphatase: LN42_07015.
* Deoxyinosine <=> Hypoxanthine. Deoxyinosine + Orthophosphate <=> Hypoxanthine + 2-Deoxy-D-ribose 1-phosphate (R02748, EC 2.4.2.1). Catalysed by purine-nucleoside phosphorylase: LN42_01095, LN42_05905.
* IDP <=> ITP. ATP + IDP <=> ADP + ITP (R00722, EC 2.7.4.6). Catalysed by nucleoside-diphosphate kinase: LN42_02895.
* dAMP <=> dADP. ATP + dAMP <=> ADP + dADP (R01547, EC 2.7.4.3). Catalysed by adenylate kinase: LN42_04740.
* dAMP => Deoxyadenosine. dAMP + H2O <=> Deoxyadenosine + Orthophosphate (R02088, EC 3.1.3.5). Catalysed by 5'/3'-nucleotidase: LN42_03950; 5'-nucleotidase / UDP-sugar diphosphatase: LN42_07015.
* Deoxyadenosine => dAMP. ATP + Deoxyadenosine <=> ADP + dAMP (R02089, EC 2.7.1.76). Catalysed by deoxyadenosine/deoxycytidine kinase: LN42_01030.
* Deoxyadenosine <=> Adenine. Deoxyadenosine + Orthophosphate <=> Adenine + 2-Deoxy-D-ribose 1-phosphate (R02557, EC 2.4.2.1). Catalysed by purine-nucleoside phosphorylase: LN42_01095, LN42_05905.

Modules complete in this genome:
* Adenine ribonucleotide biosynthesis, IMP => ADP,ATP (M00049)
* Guanine ribonucleotide biosynthesis, IMP => GDP,GTP (M00050)
* Pyrimidine ribonucleotide biosynthesis, UMP => UDP/UTP,CDP/CTP (M00052)
